BiGGr 511693_15: Transport, Outer Membrane Porin (part 1 of 2)
Organism: Escherichia coli BL21 (genome 511693.15)
268 reactions and 9 genes.
The model file names no subsystems; reactions are grouped by the subsystem or pathway that their identifiers have in BiGG, VMH, KEGG or MetaCyc, so a group may be only a fragment of its pathway.

1. meso-2,6-Diaminoheptanedioate transport via diffusion (extracellular to periplasm)
   meso-2,6-diaminopimelic acid dizwitterion [extracellular space] <=> meso-2,6-diaminopimelic acid dizwitterion [periplasm]
   Genes: HBIDNICO_00244 or HBIDNICO_00921 or HBIDNICO_01343 or HBIDNICO_02106

2. 3-hydroxycinnamic acid transport via diffusion (extracellular to periplasm)
   trans-3-coumarate [extracellular space] <=> trans-3-coumarate [periplasm]
   Genes: HBIDNICO_00244 or HBIDNICO_00921 or HBIDNICO_01343 or HBIDNICO_02106

3. 3-(3-hydroxyphenyl)propionate transport via diffusion (extracellular to periplasm)
   3-(3-hydroxyphenyl)propanoate [extracellular space] <=> 3-(3-hydroxyphenyl)propanoate [periplasm]
   Genes: HBIDNICO_00921 or HBIDNICO_01343 or HBIDNICO_02106 or HBIDNICO_00244

4. Acetate transport via diffusion (extracellular to periplasm)
   acetate [extracellular space] <=> acetate [periplasm]
   Genes: HBIDNICO_00244 or HBIDNICO_00921 or HBIDNICO_01343 or HBIDNICO_02106

5. acetaldehyde transport via diffusion (extracellular to periplasm)
   acetaldehyde [extracellular space] <=> acetaldehyde [periplasm]
   Genes: HBIDNICO_00244 or HBIDNICO_00921 or HBIDNICO_01343 or HBIDNICO_02106

6. N-acetyl-D-mannosamine transport via diffusion (extracellular to periplasm)
   N-acetyl-D-mannosamine [extracellular space] <=> N-acetyl-D-mannosamine [periplasm]
   Genes: HBIDNICO_02106 or HBIDNICO_00244 or HBIDNICO_00921 or HBIDNICO_01343

7. L-glutamate transport via diffusion (extracellular to periplasm)
   L-glutamate(1-) [extracellular space] <=> L-glutamate(1-) [periplasm]
   Genes: HBIDNICO_00244 or HBIDNICO_00921 or HBIDNICO_01343 or HBIDNICO_02106

8. Glycine transport via diffusion (extracellular to periplasm)
   glycine [extracellular space] <=> glycine [periplasm]
   Genes: HBIDNICO_00244 or HBIDNICO_00921 or HBIDNICO_01343 or HBIDNICO_02106

9. Glyceraldehyde transport via diffusion (extracellular to periplasm)
   D-glyceraldehyde [extracellular space] <=> D-glyceraldehyde [periplasm]
   Genes: HBIDNICO_00244 or HBIDNICO_00921 or HBIDNICO_01343 or HBIDNICO_02106

10. Glycine betaine transport via diffusion (extracellular to periplasm)
   glycine betaine [extracellular space] <=> glycine betaine [periplasm]
   Genes: HBIDNICO_00244 or HBIDNICO_00921 or HBIDNICO_01343 or HBIDNICO_02106

11. glycerol transport via diffusion (extracellular to periplasm)
   glycerol [extracellular space] <=> glycerol [periplasm]
   Genes: HBIDNICO_00244 or HBIDNICO_00921 or HBIDNICO_01343 or HBIDNICO_02106

12. Glycerol-3-phosphate transport via diffusion (extracellular to periplasm)
   sn-glycerol 3-phosphate(2-) [extracellular space] <=> sn-glycerol 3-phosphate(2-) [periplasm]
   Genes: HBIDNICO_00244 or HBIDNICO_00921 or HBIDNICO_01343 or HBIDNICO_02106

13. glycolate transport via diffusion (extracellular to periplasm)
   glycolate [extracellular space] <=> glycolate [periplasm]
   Genes: HBIDNICO_00244 or HBIDNICO_00921 or HBIDNICO_01343 or HBIDNICO_02106

14. GTP transport via diffusion (extracellular to periplasm)
   GTP(4-) [extracellular space] <=> GTP(4-) [periplasm]
   Genes: HBIDNICO_01343 or HBIDNICO_02106 or HBIDNICO_00244 or HBIDNICO_00921

15. proton transport via diffusion (extracellular to periplasm)
   hydron [extracellular space] <=> hydron [periplasm]
   Genes: HBIDNICO_00244 or HBIDNICO_00921 or HBIDNICO_01343 or HBIDNICO_02106

16. hydrogen transport via diffusion (extracellular to periplasm)
   dihydrogen [extracellular space] <=> dihydrogen [periplasm]
   Genes: HBIDNICO_00244 or HBIDNICO_00921 or HBIDNICO_01343 or HBIDNICO_02106

17. H2O transport via diffusion (extracellular to periplasm)
   H2O [extracellular space] <=> H2O [periplasm]
   Genes: HBIDNICO_03769 or HBIDNICO_01291 or HBIDNICO_00949 or HBIDNICO_02106 or HBIDNICO_00244 or HBIDNICO_01343 or HBIDNICO_00921

18. 1,5-Diaminopentane transport via diffusion (extracellular to periplasm)
   cadaverine(2+) [extracellular space] <=> cadaverine(2+) [periplasm]
   Genes: HBIDNICO_00244 or HBIDNICO_00921 or HBIDNICO_01343 or HBIDNICO_02106

19. (S)-Propane-1,2-diol transport via diffusion (extracellular to periplasm)
   (S)-propane-1,2-diol [extracellular space] <=> (S)-propane-1,2-diol [periplasm]
   Genes: HBIDNICO_00244 or HBIDNICO_00921 or HBIDNICO_01343 or HBIDNICO_02106

20. 2-dehydro-3-deoxy-D-gluconate transport via diffusion (extracellular to periplasm)
   2-dehydro-3-deoxy-D-gluconate [extracellular space] <=> 2-dehydro-3-deoxy-D-gluconate [periplasm]
   Genes: HBIDNICO_00244 or HBIDNICO_00921 or HBIDNICO_01343 or HBIDNICO_02106

21. D-galacturonate transport via diffusion (extracellular to periplasm)
   aldehydo-D-galacturonate [extracellular space] <=> aldehydo-D-galacturonate [periplasm]
   Genes: HBIDNICO_00244 or HBIDNICO_00921 or HBIDNICO_01343 or HBIDNICO_02106

22. D-galactose transport via diffusion (extracellular to periplasm)
   alpha-D-galactose [extracellular space] <=> alpha-D-galactose [periplasm]
   Genes: HBIDNICO_00244 or HBIDNICO_00921 or HBIDNICO_01343 or HBIDNICO_02106

23. D-galactarte transport via diffusion (extracellular to periplasm)
   galactarate(2-) [extracellular space] <=> galactarate(2-) [periplasm]
   Genes: HBIDNICO_00244 or HBIDNICO_00921 or HBIDNICO_01343 or HBIDNICO_02106

24. D-galactonate transport via diffusion (extracellular to periplasm)
   D-galactonate [extracellular space] <=> D-galactonate [periplasm]
   Genes: HBIDNICO_00244 or HBIDNICO_00921 or HBIDNICO_01343 or HBIDNICO_02106

25. Galactitol transport via diffusion (extracellular to periplasm)
   galactitol [extracellular space] <=> galactitol [periplasm]
   Genes: HBIDNICO_00244 or HBIDNICO_00921 or HBIDNICO_01343 or HBIDNICO_02106

26. D-glucosamine transport via diffusion (extracellular to periplasm)
   2-ammonio-2-deoxy-D-glucopyranose [extracellular space] <=> 2-ammonio-2-deoxy-D-glucopyranose [periplasm]
   Genes: HBIDNICO_00244 or HBIDNICO_00921 or HBIDNICO_01343 or HBIDNICO_02106

27. gamma-butyrobetaine transport via diffusion (extracellular to periplasm)
   4-(trimethylammonio)butanoate [extracellular space] <=> 4-(trimethylammonio)butanoate [periplasm]
   Genes: HBIDNICO_00244 or HBIDNICO_00921 or HBIDNICO_01343 or HBIDNICO_02106

28. Indole transport via diffusion (extracellular to periplasm)
   3H-indole [extracellular space] <=> 3H-indole [periplasm]
   Genes: HBIDNICO_00244 or HBIDNICO_00921 or HBIDNICO_01343 or HBIDNICO_02106

29. L-lactate transport via diffusion (extracellular to periplasm)
   (S)-lactate [extracellular space] <=> (S)-lactate [periplasm]
   Genes: HBIDNICO_00921 or HBIDNICO_01343 or HBIDNICO_02106 or HBIDNICO_00244

30. L-histidine transport via diffusion (extracellular to periplasm)
   L-histidine zwitterion [extracellular space] <=> L-histidine zwitterion [periplasm]
   Genes: HBIDNICO_00244 or HBIDNICO_00921 or HBIDNICO_01343 or HBIDNICO_02106

31. Hexanoate transport via diffusion (extracellular to periplasm)
   hexanoate [extracellular space] <=> hexanoate [periplasm]
   Genes: HBIDNICO_00244 or HBIDNICO_00921 or HBIDNICO_01343 or HBIDNICO_02106

32. Hypoxanthine transport via diffusion (extracellular to periplasm)
   hypoxanthine [extracellular space] <=> hypoxanthine [periplasm]
   Genes: HBIDNICO_02106 or HBIDNICO_00244 or HBIDNICO_00921 or HBIDNICO_01343

33. L-idonate transport via diffusion (extracellular to periplasm)
   L-idonate [extracellular space] <=> L-idonate [periplasm]
   Genes: HBIDNICO_00244 or HBIDNICO_00921 or HBIDNICO_01343 or HBIDNICO_02106

34. L-isoleucine transport via diffusion (extracellular to periplasm)
   L-isoleucine zwitterion [extracellular space] <=> L-isoleucine zwitterion [periplasm]
   Genes: HBIDNICO_00244 or HBIDNICO_00921 or HBIDNICO_01343 or HBIDNICO_02106

35. inositol transport via diffusion (extracellular to periplasm)
   myo-inositol [extracellular space] <=> myo-inositol [periplasm]
   Genes: HBIDNICO_00244 or HBIDNICO_00921 or HBIDNICO_01343 or HBIDNICO_02106

36. potassium transport via diffusion (extracellular to periplasm)
   potassium(1+) [extracellular space] <=> potassium(1+) [periplasm]
   Genes: HBIDNICO_00244 or HBIDNICO_00921 or HBIDNICO_01343 or HBIDNICO_02106

37. D-glucarate transport via diffusion (extracellular to periplasm)
   D-glucarate(2-) [extracellular space] <=> D-glucarate(2-) [periplasm]
   Genes: HBIDNICO_00244 or HBIDNICO_00921 or HBIDNICO_01343 or HBIDNICO_02106

38. D-gluconate transport via diffusion (extracellular to periplasm)
   D-gluconate [extracellular space] <=> D-gluconate [periplasm]
   Genes: HBIDNICO_00244 or HBIDNICO_00921 or HBIDNICO_01343 or HBIDNICO_02106

39. D-glucuronat transport via diffusion (extracellular to periplasm)
   D-glucopyranuronate [extracellular space] <=> D-glucopyranuronate [periplasm]
   Genes: HBIDNICO_00244 or HBIDNICO_00921 or HBIDNICO_01343 or HBIDNICO_02106

40. L-glutamine transport via diffusion (extracellular to periplasm)
   L-glutamine [extracellular space] <=> L-glutamine [periplasm]
   Genes: HBIDNICO_00921 or HBIDNICO_01343 or HBIDNICO_02106 or HBIDNICO_00244

41. oxygen transport via diffusion (extracellular to periplasm)
   dioxygen [extracellular space] <=> dioxygen [periplasm]
   Genes: HBIDNICO_00244 or HBIDNICO_00921 or HBIDNICO_01343 or HBIDNICO_02106

42. Octanoate transport via diffusion (extracellular to periplasm)
   octanoate [extracellular space] <=> octanoate [periplasm]
   Genes: HBIDNICO_00244 or HBIDNICO_00921 or HBIDNICO_01343 or HBIDNICO_02106

43. D-lactate transport via diffusion (extracellular to periplasm)
   (R)-lactate [extracellular space] <=> (R)-lactate [periplasm]
   Genes: HBIDNICO_00244 or HBIDNICO_00921 or HBIDNICO_01343 or HBIDNICO_02106

44. ornithine transport via diffusion (extracellular to periplasm)
   L-ornithinium(1+) [extracellular space] <=> L-ornithinium(1+) [periplasm]
   Genes: HBIDNICO_00244 or HBIDNICO_00921 or HBIDNICO_01343 or HBIDNICO_02106

45. fructoselysine transporter via diffusion (extracellular)
   fructosyllysine(1+) [extracellular space] <=> fructosyllysine(1+) [periplasm]
   Genes: HBIDNICO_00244 or HBIDNICO_00921 or HBIDNICO_01343 or HBIDNICO_02106

46. glucose transport via diffusion (extracellular to periplasm)
   D-glucopyranose [extracellular space] => D-glucopyranose [periplasm]
   Genes: HBIDNICO_03936

47. L-aspartate transport via diffusion (extracellular to periplasm)
   L-aspartate(1-) [extracellular space] <=> L-aspartate(1-) [periplasm]
   Genes: HBIDNICO_00244 or HBIDNICO_00921 or HBIDNICO_01343 or HBIDNICO_02106

48. L-phenylalanine transport via diffusion (extracellular to periplasm)
   L-phenylalanine zwitterion [extracellular space] <=> L-phenylalanine zwitterion [periplasm]
   Genes: HBIDNICO_00244 or HBIDNICO_00921 or HBIDNICO_01343 or HBIDNICO_02106

49. phosphate transport via diffusion (extracellular to periplasm)
   phosphate [extracellular space] <=> phosphate [periplasm]
   Genes: HBIDNICO_00244 or HBIDNICO_00921 or HBIDNICO_01343 or HBIDNICO_02106

50. L-rhamnose transport via diffusion (extracellular to periplasm)
   L-rhamnopyranose [extracellular space] <=> L-rhamnopyranose [periplasm]
   Genes: HBIDNICO_00244 or HBIDNICO_02106 or HBIDNICO_00921 or HBIDNICO_01343

51. Lactose transport via diffusion (extracellular to periplasm)
   lactose [extracellular space] <=> lactose [periplasm]
   Genes: HBIDNICO_00244 or HBIDNICO_00921 or HBIDNICO_01343 or HBIDNICO_02106

52. L-leucine transport via diffusion (extracellular to periplasm)
   L-leucine zwitterion [extracellular space] <=> L-leucine zwitterion [periplasm]
   Genes: HBIDNICO_00244 or HBIDNICO_00921 or HBIDNICO_01343 or HBIDNICO_02106

53. L-lysine transport via diffusion (extracellular to periplasm)
   L-lysinium(1+) [extracellular space] <=> L-lysinium(1+) [periplasm]
   Genes: HBIDNICO_00244 or HBIDNICO_00921 or HBIDNICO_01343 or HBIDNICO_02106

54. L-Lyxose transport via diffusion (extracellular to periplasm)
   L-lyxopyranose [extracellular space] <=> L-lyxopyranose [periplasm]
   Genes: HBIDNICO_00244 or HBIDNICO_00921 or HBIDNICO_01343 or HBIDNICO_02106

55. D-mannose transport via diffusion (extracellular to periplasm)
   D-mannopyranose [extracellular space] <=> D-mannopyranose [periplasm]
   Genes: HBIDNICO_00244 or HBIDNICO_00921 or HBIDNICO_01343 or HBIDNICO_02106

56. Mannose 6-phosphate transport via diffusion (extracellular to periplasm)
   alpha-D-mannose 6-phosphate(2-) [extracellular space] <=> alpha-D-mannose 6-phosphate(2-) [periplasm]
   Genes: HBIDNICO_02106 or HBIDNICO_00244 or HBIDNICO_00921 or HBIDNICO_01343

57. melibiose transport via diffusion (extracellular to periplasm)
   melibiose [extracellular space] <=> melibiose [periplasm]
   Genes: HBIDNICO_00244 or HBIDNICO_00921 or HBIDNICO_01343 or HBIDNICO_02106

58. Dimethyl sulfoxide transport via diffusion (extracellular to periplasm)
   dimethyl sulfoxide [extracellular space] <=> dimethyl sulfoxide [periplasm]
   Genes: HBIDNICO_00244 or HBIDNICO_00921 or HBIDNICO_01343 or HBIDNICO_02106

59. D-fructose transport via diffusion (extracellular to periplasm)
   beta-D-fructofuranose [extracellular space] <=> beta-D-fructofuranose [periplasm]
   Genes: HBIDNICO_00244 or HBIDNICO_00921 or HBIDNICO_01343 or HBIDNICO_02106

60. L-fucose transport via diffusion (extracellular to periplasm)
   alpha-L-fucose [extracellular space] <=> alpha-L-fucose [periplasm]
   Genes: HBIDNICO_00244 or HBIDNICO_00921 or HBIDNICO_01343 or HBIDNICO_02106

61. Fumarate transport via diffusion (extracellular to periplasm)
   fumarate(2-) [extracellular space] <=> fumarate(2-) [periplasm]
   Genes: HBIDNICO_00244 or HBIDNICO_00921 or HBIDNICO_01343 or HBIDNICO_02106

62. iron (II) transport via diffusion (extracellular to periplasm)
   iron(2+) [extracellular space] <=> iron(2+) [periplasm]
   Genes: HBIDNICO_01343 or HBIDNICO_02106 or HBIDNICO_00244 or HBIDNICO_00921

63. NMN transport via diffusion (extracellular to periplasm)
   NMN(-) [extracellular space] <=> NMN(-) [periplasm]
   Genes: HBIDNICO_00244 or HBIDNICO_00921 or HBIDNICO_01343 or HBIDNICO_02106

64. nitrite transport via diffusion (extracellular to periplasm)
   nitrite [extracellular space] <=> nitrite [periplasm]
   Genes: HBIDNICO_00244 or HBIDNICO_00921 or HBIDNICO_01343 or HBIDNICO_02106

65. 23cAMP transport via diffusion (extracellular to periplasm)
   2',3'-cyclic AMP(1-) [extracellular space] <=> 2',3'-cyclic AMP(1-) [periplasm]
   Genes: HBIDNICO_00244 or HBIDNICO_00921 or HBIDNICO_01343 or HBIDNICO_02106

66. 23cCMP transport via diffusion (extracellular to periplasm)
   2',3'-cyclic CMP(1-) [extracellular space] <=> 2',3'-cyclic CMP(1-) [periplasm]
   Genes: HBIDNICO_00244 or HBIDNICO_00921 or HBIDNICO_01343 or HBIDNICO_02106

67. 23cUMP transport via diffusion (extracellular to periplasm)
   2',3'-cyclic UMP(1-) [extracellular space] <=> 2',3'-cyclic UMP(1-) [periplasm]
   Genes: HBIDNICO_00244 or HBIDNICO_00921 or HBIDNICO_01343 or HBIDNICO_02106

68. 23cGMP transport via diffusion (extracellular to periplasm)
   2',3'-cyclic GMP(1-) [extracellular space] <=> 2',3'-cyclic GMP(1-) [periplasm]
   Genes: HBIDNICO_00244 or HBIDNICO_00921 or HBIDNICO_01343 or HBIDNICO_02106

69. 3AMP transport via diffusion (extracellular to periplasm)
   3'-AMP(2-) [extracellular space] <=> 3'-AMP(2-) [periplasm]
   Genes: HBIDNICO_00244 or HBIDNICO_00921 or HBIDNICO_01343 or HBIDNICO_02106

70. 3CMP transport via diffusion (extracellular to periplasm)
   3'-CMP(2-) [extracellular space] <=> 3'-CMP(2-) [periplasm]
   Genes: HBIDNICO_00244 or HBIDNICO_00921 or HBIDNICO_01343 or HBIDNICO_02106

71. GDP transport via diffusion (extracellular to periplasm)
   GDP(3-) [extracellular space] <=> GDP(3-) [periplasm]
   Genes: HBIDNICO_00921 or HBIDNICO_01343 or HBIDNICO_02106 or HBIDNICO_00244

72. Trimethylamine transport via diffusion (extracellular to periplasm)
   trimethylammonium [extracellular space] <=> trimethylammonium [periplasm]
   Genes: HBIDNICO_00244 or HBIDNICO_00921 or HBIDNICO_01343 or HBIDNICO_02106

73. Trimethylamine N-oxide transport via diffusion (extracellular to periplasm)
   trimethylamine N-oxide [extracellular space] <=> trimethylamine N-oxide [periplasm]
   Genes: HBIDNICO_00244 or HBIDNICO_00921 or HBIDNICO_01343 or HBIDNICO_02106

74. trehalose transport via diffusion (extracellular to periplasm)
   alpha,alpha-trehalose [extracellular space] <=> alpha,alpha-trehalose [periplasm]
   Genes: HBIDNICO_00244 or HBIDNICO_00921 or HBIDNICO_01343 or HBIDNICO_02106

75. L-tryptophan transport via diffusion (extracellular to periplasm)
   L-tryptophan zwitterion [extracellular space] <=> L-tryptophan zwitterion [periplasm]
   Genes: HBIDNICO_00244 or HBIDNICO_00921 or HBIDNICO_01343 or HBIDNICO_02106

76. Pantothenate transport via diffusion (extracellular to periplasm)
   (R)-pantothenate [extracellular space] <=> (R)-pantothenate [periplasm]
   Genes: HBIDNICO_00244 or HBIDNICO_00921 or HBIDNICO_01343 or HBIDNICO_02106

77. L-tyrosine transport via diffusion (extracellular to periplasm)
   L-tyrosine [extracellular space] <=> L-tyrosine [periplasm]
   Genes: HBIDNICO_00244 or HBIDNICO_00921 or HBIDNICO_01343 or HBIDNICO_02106

78. uracil transport via diffusion (extracellular to periplasm)
   uracil [extracellular space] <=> uracil [periplasm]
   Genes: HBIDNICO_00244 or HBIDNICO_00921 or HBIDNICO_01343 or HBIDNICO_02106

79. Urea transport via diffusion (extracellular to periplasm)
   carbamimidic acid [extracellular space] <=> carbamimidic acid [periplasm]
   Genes: HBIDNICO_00244 or HBIDNICO_00921 or HBIDNICO_01343 or HBIDNICO_02106

80. ethanesulfonate transport via diffusion (extracellular to periplasm)
   ethanesulfonate [extracellular space] <=> ethanesulfonate [periplasm]
   Genes: HBIDNICO_00244 or HBIDNICO_00921 or HBIDNICO_01343 or HBIDNICO_02106

81. butanesulfonate transport via diffusion (extracellular to periplasm)
   butane-1-sulfonate [extracellular space] <=> butane-1-sulfonate [periplasm]
   Genes: HBIDNICO_00244 or HBIDNICO_00921 or HBIDNICO_01343 or HBIDNICO_02106

82. lipoate transport via diffusion (extracellular to periplasm)
   (R)-lipoic acid [extracellular space] <=> (R)-lipoic acid [periplasm]
   Genes: HBIDNICO_01343 or HBIDNICO_02106 or HBIDNICO_00921 or HBIDNICO_00244

83. L-valine transport via diffusion (extracellular to periplasm)
   L-valine zwitterion [extracellular space] <=> L-valine zwitterion [periplasm]
   Genes: HBIDNICO_00244 or HBIDNICO_00921 or HBIDNICO_01343 or HBIDNICO_02106

84. xanthine transport via diffusion (extracellular to periplasm)
   7H-xanthine [extracellular space] <=> 7H-xanthine [periplasm]
   Genes: HBIDNICO_00244 or HBIDNICO_00921 or HBIDNICO_01343 or HBIDNICO_02106

85. D-xylose transport via diffusion (extracellular to periplasm)
   D-xylopyranose [extracellular space] <=> D-xylopyranose [periplasm]
   Genes: HBIDNICO_00244 or HBIDNICO_00921 or HBIDNICO_01343 or HBIDNICO_02106

86. 3-phenylpropionate transport via diffusion (extracellular to periplasm)
   3-phenylpropionate [extracellular space] <=> 3-phenylpropionate [periplasm]
   Genes: HBIDNICO_00244 or HBIDNICO_00921 or HBIDNICO_01343 or HBIDNICO_02106

87. 4-aminobutyrate transport via diffusion (extracellular to periplasm)
   gamma-aminobutyric acid [extracellular space] <=> gamma-aminobutyric acid [periplasm]
   Genes: HBIDNICO_00244 or HBIDNICO_00921 or HBIDNICO_01343 or HBIDNICO_02106

88. Phosphonate transport via diffusion (extracellular to periplasm)
   hydrogenphosphite [extracellular space] <=> hydrogenphosphite [periplasm]
   Genes: HBIDNICO_00244 or HBIDNICO_00921 or HBIDNICO_01343 or HBIDNICO_02106

89. beta D-galactose transport via diffusion (extracellular to periplasm)
   beta-D-galactose [extracellular space] <=> beta-D-galactose [periplasm]
   Genes: HBIDNICO_02106 or HBIDNICO_00244 or HBIDNICO_00921 or HBIDNICO_01343

90. putrescine transport via diffusion (extracellular to periplasm)
   1,4-butanediammonium [extracellular space] <=> 1,4-butanediammonium [periplasm]
   Genes: HBIDNICO_00244 or HBIDNICO_00921 or HBIDNICO_01343 or HBIDNICO_02106

91. pyruvate transport via diffusion (extracellular to periplasm)
   pyruvate [extracellular space] <=> pyruvate [periplasm]
   Genes: HBIDNICO_00244 or HBIDNICO_00921 or HBIDNICO_01343 or HBIDNICO_02106

92. sulfoaceate transport via diffusion (extracellular to periplasm)
   sulfonatoacetate [extracellular space] <=> sulfonatoacetate [periplasm]
   Genes: HBIDNICO_01343 or HBIDNICO_02106 or HBIDNICO_00244 or HBIDNICO_00921

93. D-serine transport via diffusion (extracellular to periplasm)
   D-serine [extracellular space] <=> D-serine [periplasm]
   Genes: HBIDNICO_00244 or HBIDNICO_00921 or HBIDNICO_01343 or HBIDNICO_02106

94. L-serine transport via diffusion (extracellular to periplasm)
   L-serine [extracellular space] <=> L-serine [periplasm]
   Genes: HBIDNICO_00244 or HBIDNICO_00921 or HBIDNICO_01343 or HBIDNICO_02106

95. nitric oxide transport via diffusion (extracellular to periplasm)
   nitric oxide [extracellular space] <=> nitric oxide [periplasm]
   Genes: HBIDNICO_00244 or HBIDNICO_00921 or HBIDNICO_01343 or HBIDNICO_02106

96. nitrious oxide transport via diffusion (extracellular to periplasm)
   dinitrogen oxide [extracellular space] <=> dinitrogen oxide [periplasm]
   Genes: HBIDNICO_00244 or HBIDNICO_00921 or HBIDNICO_01343 or HBIDNICO_02106

97. phenethylamine transport via diffusion (extracellular to periplasm)
   2-phenylethanaminium [extracellular space] <=> 2-phenylethanaminium [periplasm]
   Genes: HBIDNICO_00244 or HBIDNICO_00921 or HBIDNICO_01343 or HBIDNICO_02106

98. phenethylacetaldehyde transport via diffusion (extracellular to periplasm)
   phenylacetaldehyde [extracellular space] <=> phenylacetaldehyde [periplasm]
   Genes: HBIDNICO_00244 or HBIDNICO_00921 or HBIDNICO_01343 or HBIDNICO_02106

99. N-acetyl-D-galactosamine 1-phosphate transport via diffusion (extracellular to periplasm)
   N-acetyl-alpha-D-galactosamine 1-phosphate(2-) [extracellular space] <=> N-acetyl-alpha-D-galactosamine 1-phosphate(2-) [periplasm]
   Genes: HBIDNICO_00244 or HBIDNICO_00921 or HBIDNICO_01343 or HBIDNICO_02106

100. N-acetyl-D-galactosamine transport via diffusion (extracellular to periplasm)
   N-acetyl-alpha-D-galactosamine [extracellular space] <=> N-acetyl-alpha-D-galactosamine [periplasm]
   Genes: HBIDNICO_00244 or HBIDNICO_00921 or HBIDNICO_01343 or HBIDNICO_02106

101. D-glucuronate 1-phosphate transport via diffusion (extracellular to periplasm)
   1-phosphonato-alpha-D-glucuronate(3-) [extracellular space] <=> 1-phosphonato-alpha-D-glucuronate(3-) [periplasm]
   Genes: HBIDNICO_00244 or HBIDNICO_00921 or HBIDNICO_01343 or HBIDNICO_02106

102. UDP-D-glucuronate transport via diffusion (extracellular to periplasm)
   UDP-alpha-D-glucuronate(3-) [extracellular space] <=> UDP-alpha-D-glucuronate(3-) [periplasm]
   Genes: HBIDNICO_00244 or HBIDNICO_00921 or HBIDNICO_01343 or HBIDNICO_02106

103. isethionate transport via diffusion (extracellular to periplasm)
   isethionate [extracellular space] <=> isethionate [periplasm]
   Genes: HBIDNICO_00244 or HBIDNICO_00921 or HBIDNICO_01343 or HBIDNICO_02106

104. UDPglucose transport via diffusion (extracellular to periplasm)
   UDP-alpha-D-glucose(2-) [extracellular space] <=> UDP-alpha-D-glucose(2-) [periplasm]
   Genes: HBIDNICO_00244 or HBIDNICO_00921 or HBIDNICO_01343 or HBIDNICO_02106

105. UDPgalactose transport via diffusion (extracellular to periplasm)
   UDP-alpha-D-galactose(2-) [extracellular space] <=> UDP-alpha-D-galactose(2-) [periplasm]
   Genes: HBIDNICO_00921 or HBIDNICO_01343 or HBIDNICO_02106 or HBIDNICO_00244

106. N-acetyl-D-glucosamine 1-phosphate transport via diffusion (extracellular to periplasm)
   N-acetyl-alpha-D-glucosamine 1-phosphate(2-) [extracellular space] <=> N-acetyl-alpha-D-glucosamine 1-phosphate(2-) [periplasm]
   Genes: HBIDNICO_00244 or HBIDNICO_00921 or HBIDNICO_01343 or HBIDNICO_02106

107. UDP-N-acetyl-D-glucosamine transport via diffusion (extracellular to periplasm)
   UDP-N-acetyl-alpha-D-glucosamine(2-) [extracellular space] <=> UDP-N-acetyl-alpha-D-glucosamine(2-) [periplasm]
   Genes: HBIDNICO_00244 or HBIDNICO_00921 or HBIDNICO_01343 or HBIDNICO_02106

108. UDP-N-acetyl-D-galactosamine transport via diffusion (extracellular to periplasm)
   UDP-N-acetyl-alpha-D-galactosamine(2-) [extracellular space] <=> UDP-N-acetyl-alpha-D-galactosamine(2-) [periplasm]
   Genes: HBIDNICO_00244 or HBIDNICO_00921 or HBIDNICO_01343 or HBIDNICO_02106

109. Cyanide transport via diffusion (extracellular to periplasm)
   hydrogen cyanide [extracellular space] <=> hydrogen cyanide [periplasm]
   Genes: HBIDNICO_00244 or HBIDNICO_00921 or HBIDNICO_01343 or HBIDNICO_02106

110. sulfite transport via diffusion (extracellular to periplasm)
   sulfite [extracellular space] <=> sulfite [periplasm]
   Genes: HBIDNICO_00244 or HBIDNICO_00921 or HBIDNICO_01343 or HBIDNICO_02106

111. Thiocyanate transport via diffusion (extracellular to periplasm)
   thiocyanate [extracellular space] <=> thiocyanate [periplasm]
   Genes: HBIDNICO_00244 or HBIDNICO_00921 or HBIDNICO_01343 or HBIDNICO_02106

112. L-methionine S-oxide diffusion (extracellular)
   L-methionine (S)-S-oxide [extracellular space] <=> L-methionine (S)-S-oxide [periplasm]
   Genes: HBIDNICO_00244 or HBIDNICO_00921 or HBIDNICO_01343 or HBIDNICO_02106

113. L-methionine R-oxide diffusion (extracellular)
   L-methionine (R)-S-oxide [extracellular space] <=> L-methionine (R)-S-oxide [periplasm]
   Genes: HBIDNICO_00244 or HBIDNICO_00921 or HBIDNICO_01343 or HBIDNICO_02106

114. 3UMP transport via diffusion (extracellular to periplasm)
   3'-UMP(2-) [extracellular space] <=> 3'-UMP(2-) [periplasm]
   Genes: HBIDNICO_00244 or HBIDNICO_00921 or HBIDNICO_01343 or HBIDNICO_02106

115. methanesulfonate transport via diffusion (extracellular to periplasm)
   methanesulfonate [extracellular space] <=> methanesulfonate [periplasm]
   Genes: HBIDNICO_00244 or HBIDNICO_00921 or HBIDNICO_01343 or HBIDNICO_02106

116. 3GMP transport via diffusion (extracellular to periplasm)
   guanosine 3'-monophosphate(2-) [extracellular space] <=> guanosine 3'-monophosphate(2-) [periplasm]
   Genes: HBIDNICO_00244 or HBIDNICO_00921 or HBIDNICO_01343 or HBIDNICO_02106

117. sulfate transport via diffusion (extracellular to periplasm)
   sulfate [extracellular space] <=> sulfate [periplasm]
   Genes: HBIDNICO_00244 or HBIDNICO_00921 or HBIDNICO_01343 or HBIDNICO_02106

118. dopamine transport via diffusion (extracellular to periplasm)
   dopaminium(1+) [extracellular space] <=> dopaminium(1+) [periplasm]
   Genes: HBIDNICO_00244 or HBIDNICO_00921 or HBIDNICO_01343 or HBIDNICO_02106

119. 4-hydroxyphenylacetaldehyde transport via diffusion (extracellular to periplasm)
   (4-hydroxyphenyl)acetaldehyde [extracellular space] <=> (4-hydroxyphenyl)acetaldehyde [periplasm]
   Genes: HBIDNICO_00244 or HBIDNICO_00921 or HBIDNICO_01343 or HBIDNICO_02106

120. spermidine transport via diffusion (extracellular to periplasm)
   spermidine(3+) [extracellular space] <=> spermidine(3+) [periplasm]
   Genes: HBIDNICO_02106 or HBIDNICO_00244 or HBIDNICO_00921 or HBIDNICO_01343

121. ethanolamine transport via diffusion (extracellular)
   ethanolaminium(1+) [extracellular space] <=> ethanolaminium(1+) [periplasm]
   Genes: HBIDNICO_00244 or HBIDNICO_00921 or HBIDNICO_01343 or HBIDNICO_02106

122. glycerophosphserine transport via diffusion (extracellular to periplasm)
   sn-glycero-3-phosphoserine(1-) [extracellular space] <=> sn-glycero-3-phosphoserine(1-) [periplasm]
   Genes: HBIDNICO_00244 or HBIDNICO_00921 or HBIDNICO_01343 or HBIDNICO_02106

123. succinate transport via diffusion (extracellular to periplasm)
   succinate(2-) [extracellular space] <=> succinate(2-) [periplasm]
   Genes: HBIDNICO_00244 or HBIDNICO_00921 or HBIDNICO_01343 or HBIDNICO_02106

124. sucrose transport transport via diffusion (extracellular to periplasm)
   sucrose [extracellular space] <=> sucrose [periplasm]
   Genes: HBIDNICO_00244 or HBIDNICO_00921 or HBIDNICO_01343 or HBIDNICO_02106

125. Glycerol-2-phosphate transport via diffusion (extracellular to periplasm)
   glycerol 2-phosphate(2-) [extracellular space] <=> glycerol 2-phosphate(2-) [periplasm]
   Genes: HBIDNICO_00244 or HBIDNICO_00921 or HBIDNICO_01343 or HBIDNICO_02106

126. phospho-L-serine transport via diffusion (extracellular to periplasm)
   O-phosphonato-L-serine(2-) [extracellular space] <=> O-phosphonato-L-serine(2-) [periplasm]
   Genes: HBIDNICO_00244 or HBIDNICO_00921 or HBIDNICO_01343 or HBIDNICO_02106

127. Tartrate transport via diffusion (extracellular to periplasm)
   L-tartrate(2-) [extracellular space] <=> L-tartrate(2-) [periplasm]
   Genes: HBIDNICO_00244 or HBIDNICO_00921 or HBIDNICO_01343 or HBIDNICO_02106

128. Ribose 5-phosphate transport via diffusion (extracellular to periplasm)
   D-ribofuranose 5-phosphate(2-) [extracellular space] <=> D-ribofuranose 5-phosphate(2-) [periplasm]
   Genes: HBIDNICO_00244 or HBIDNICO_00921 or HBIDNICO_01343 or HBIDNICO_02106

129. phospho-L-threonine transport via diffusion (extracellular to periplasm)
   O-phosphonato-L-threonine(2-) [extracellular space] <=> O-phosphonato-L-threonine(2-) [periplasm]
   Genes: HBIDNICO_00244 or HBIDNICO_00921 or HBIDNICO_01343 or HBIDNICO_02106

130. phopho-L-tyrosine transport via diffusion (extracellular to periplasm)
   O(4)-phosphonatotyrosine(2-) [extracellular space] <=> O(4)-phosphonatotyrosine(2-) [periplasm]
   Genes: HBIDNICO_00244 or HBIDNICO_00921 or HBIDNICO_01343 or HBIDNICO_02106

131. taurine transport via diffusion (extracellular to periplasm)
   taurine [extracellular space] <=> taurine [periplasm]
   Genes: HBIDNICO_00244 or HBIDNICO_00921 or HBIDNICO_01343 or HBIDNICO_02106

132. L-threonine transport via diffusion (extracellular to periplasm)
   L-threonine zwitterion [extracellular space] <=> L-threonine zwitterion [periplasm]
   Genes: HBIDNICO_00244 or HBIDNICO_00921 or HBIDNICO_01343 or HBIDNICO_02106

133. thymidine transport via diffusion (extracellular to periplasm)
   thymidine [extracellular space] <=> thymidine [periplasm]
   Genes: HBIDNICO_00244 or HBIDNICO_00921 or HBIDNICO_01343 or HBIDNICO_02106

134. citrate transport via diffusion (extracellular to periplasm)
   citrate(3-) [extracellular space] <=> citrate(3-) [periplasm]
   Genes: HBIDNICO_00244 or HBIDNICO_00921 or HBIDNICO_01343 or HBIDNICO_02106